Fructose and mannose metabolism in Arabidopsis thaliana
Subsystem of Model Exported from COBRA Toolbox (emilpaulitz/PCM), a genome-scale metabolic model of Arabidopsis thaliana. It holds 9 reactions and 27 genes.

1. D-glyceraldehyde-3-phosphate aldose-ketose-isomerase, EC 5.3.1.1
   Glyceraldehyde 3-phosphate <=> Dihydroxyacetone phosphate  (chloroplast)
   Genes: LOC121982008 or LOC122017101 or LOC122026418 or LOC122028850 or LOC122038144
   Rhea 18585, 18586; KEGG R01015; MetaNetX MNXR146574

2. ATP:D-fructose 6-phosphotransferase, EC 2.7.1.1, 2.7.1.4
   Adenosine 5-triphosphate + H+, proton + D-Fructose => Adenosine 5-diphosphate + D-Fructose 6-phosphate  (chloroplast)
   Genes: AT1G66430 [At1g66430]
   Rhea 16125, 16126; KEGG R00760; MetaNetX MNXR106668

3. ATP:D-fructose-6-phosphate 1-phosphotransferase, EC 2.7.1.11
   Adenosine 5-triphosphate + H+, proton + D-Fructose 6-phosphate => Adenosine 5-diphosphate + Fructose 1,6-bisphosphate  (chloroplast)
   Genes: LOC122027597 or LOC122030125 or LOC122038554
   Rhea 16109, 16110; KEGG R00756; MetaNetX MNXR145952

4. D-mannose-6-phosphate aldose-ketose-isomerase, EC 5.3.1.8
   2 H+, proton + D-Mannose 6-phosphate <=> D-Fructose 6-phosphate  (chloroplast)
   Genes: Potri.004G099100 or Potri.017G115500
   Rhea 12356, 12357; MetaNetX MNXR191977
   Note: Evidence and GPR from Uniprot or BRENDA

5. D-mannose 6-phosphate 1,6-phosphomutase, EC 5.4.2.8
   2 H+, proton + D-Mannose 6-phosphate <=> D-Mannose 1-phosphate  (chloroplast)
   Genes: GRMZM2G067908_T02.CDS or GRMZM2G069676_T02.CDS or GRMZM2G067908_T01.CDS or GRMZM2G069676_T03.CDS or GRMZM2G069676_T01.CDS
   Rhea 11140, 11141; KEGG R01818; MetaNetX MNXR145703
   Note: Evidence and GPR from Uniprot or BRENDA

6. GTP:alpha-D-mannose-1-phosphate guanylyltransferase, EC 2.7.7.13
   Guanosine triphosphate + H+, proton + D-Mannose 1-phosphate => Diphosphate, Pyrophosphate + GDP-mannose  (chloroplast)
   Rhea 15229, 15230; KEGG R00885; MetaNetX MNXR145509
   Note: Imported from aragem model, gpr from Uniprot

7. GDP-alpha-D-mannose 4,6-hydro-lyase (GDP-4-dehydro-alpha-D-rhamnose-forming);, EC 4.2.1.47
   GDP-mannose => H2O, water + GDP-4-dehydro-6-deoxy-D-mannose  (chloroplast)
   Genes: Potri.005G116200 or Potri.007G013900 or GMD1 [At5g66280]
   Rhea 23820, 23821; KEGG R00888; MetaNetX MNXR189638
   Note: Evidence and GPR from Uniprot or BRENDA

8. GDP-L-fucose:NADP+ 4-oxidoreductase (3,5-epimerizing), EC 1.1.1.271
   NADPH + H+, proton + GDP-4-dehydro-6-deoxy-D-mannose => NADP+ + GDP-L-fucose  (chloroplast)
   Genes: A0A7G2DUG9
   Rhea 18885, 18886; KEGG R05692; MetaNetX MNXR198692
   Note: Imported from aragem model, gpr from Uniprot

9. GDP:D-mannose-1-phosphate guanylyltransferase, EC 2.7.7.22
   Guanosine diphosphate + H+, proton + D-Mannose 1-phosphate => Orthophosphate + GDP-mannose  (chloroplast)
   Genes: Potri.008G060100 or Potri.010G198800 or Potri.008G006700 or Potri.006G090300 or Potri.001G355600 or Potri.011G087200 or Potri.017G126100
   Rhea 12905, 12906; KEGG R00883; MetaNetX MNXR145513
   Note: Evidence and GPR from Uniprot or BRENDA